MetaCyc:L-valine biosynthesis in an organism or community that the file does not name
Subsystem of Model Exported from COBRA Toolbox (emilpaulitz/PCM), a genome-scale metabolic model of an organism or community that the file does not name. It holds 7 reactions and 16 genes.

1. L-Valine:2-oxoglutarate aminotransferase (R01214), EC 2.6.1.42
   alpha-Ketoglutarate, 2-Oxoglutarate + L-Valine ⇌ Glutamate + 3-Methyl-2-oxobutanoate  (chloroplast)
   Genes: LOC107796186 or LOC107824411

2. 2,3-Dihydroxy-3-methylbutanoate hydro-lyase (R01209), EC 4.2.1.9
   (R)-2,3-dihydroxy-3-methylbutanoate ⇌ H2O, water + 3-Methyl-2-oxobutanoate  (chloroplast)
   Genes: LOC107782074 or lcl_NW_015799364.1_prot_XP_016464930.1_5745 or lcl_NW_015908282.1_prot_XP_016458389.1_52023

3. (R)-2,3-Dihydroxy-3-methylbutanoate hydro-lyase (R04441), EC 4.2.1.9
   (R)-2,3-dihydroxy-3-methylbutanoate ⇌ H2O, water + 3-Methyl-2-oxobutanoate  (chloroplast)
   Genes: LOC107782074 or lcl_NW_015799364.1_prot_XP_016464930.1_5745 or lcl_NW_015908282.1_prot_XP_016458389.1_52023

4. pyruvate:pyruvate acetaldehydetransferase (decarboxylating); (R00006), EC 2.2.1.6
   2 Pyruvate + H+, proton → CO2, carbon dioxide + 2-Acetolactate  (chloroplast)
   Genes: LOC107787457 or LOC107799742 or lcl_NW_015807902.1_prot_XP_016495041.1_9395 or lcl_NW_015931609.1_prot_XP_016478370.1_70016

5. 2,3-Dihydroxy-3-methylbutanoate:NADP+ oxidoreductase (isomerizing) (R03051), EC 1.1.1.86
   NADPH + H+, proton + 2-Acetolactate ⇌ NADP+ + (R)-2,3-dihydroxy-3-methylbutanoate  (chloroplast)
   Genes: LOC107775146 or LOC107779760 or LOC107820600 or LOC107821876 or lcl_NW_015825641.1_prot_XP_016502402.1_16048 or lcl_NW_015829621.1_prot_XP_016503819.1_17326 or lcl_NW_015905488.1_prot_XP_016455731.1_49635

6. (R)-2,3-dihydroxy-3-methylbutanoate:NADP+ oxidoreductase (isomerizing) (R04439), EC 1.1.1.86
   NADP+ + (R)-2,3-dihydroxy-3-methylbutanoate ⇌ NADPH + H+, proton + 2-Acetolactate  (chloroplast)
   Genes: LOC107775146 or LOC107779760 or LOC107820600 or LOC107821876 or lcl_NW_015825641.1_prot_XP_016502402.1_16048 or lcl_NW_015829621.1_prot_XP_016503819.1_17326 or lcl_NW_015905488.1_prot_XP_016455731.1_49635

7. pyruvate:pyruvate acetaldehydetransferase (decarboxylating); (R00226), EC 2.2.1.6
   2 Pyruvate + H+, proton → CO2, carbon dioxide + 2-Acetolactate  (chloroplast)
   Genes: LOC107787457 or LOC107799742 or lcl_NW_015807902.1_prot_XP_016495041.1_9395 or lcl_NW_015931609.1_prot_XP_016478370.1_70016

Genes: LOC107787457, LOC107799742, lcl_NW_015807902.1_prot_XP_016495041.1_9395, lcl_NW_015931609.1_prot_XP_016478370.1_70016, LOC107782074, lcl_NW_015799364.1_prot_XP_016464930.1_5745, lcl_NW_015908282.1_prot_XP_016458389.1_52023, LOC107796186, LOC107824411, LOC107775146, LOC107779760, LOC107820600, LOC107821876, lcl_NW_015825641.1_prot_XP_016502402.1_16048, lcl_NW_015829621.1_prot_XP_016503819.1_17326, lcl_NW_015905488.1_prot_XP_016455731.1_49635